Cardiolipin Biosynthesis CL(10:0/14:0/16:0/17:0) (SMP0177477, PW179169)

Organism: Homo sapiens
Category: Metabolic

Reactions among these elements:
1. Dihydroxyacetone phosphate + NADH => Glycerol 3-phosphate + NAD; catalyst: Glycerol-3-phosphate dehydrogenase [NAD(+)], cytoplasmic (GPD1)
2. Decanoyl-CoA + Glycerol 3-phosphate => Coenzyme A + LysoPA(10:0/0:0); catalyst: Glycerol-3-phosphate acyltransferase (GPAM), glycerol-3-phosphate acyltransferase
3. LysoPA(10:0/0:0) + Tetradecanoyl-CoA  => Coenzyme A + PA(10:0/14:0); catalyst: 1-Acyl-sn-glycerol-3-phosphate acyltransferase epsilon

Proteins:
Glycerol-3-phosphate dehydrogenase [NAD(+)], cytoplasmic (GPD1, P21695); 1-Acyl-sn-glycerol-3-phosphate acyltransferase epsilon (AGPAT5, Q9NUQ2); Phosphatidate cytidylyltransferase 2 (CDS2, O95674); CDP-diacylglycerol--glycerol-3-phosphate 3-phosphatidyltransferase, mitochondrial (PGS1, Q32NB8); Phosphatidylglycerophosphatase and protein-tyrosine phosphatase 1 (PTPMT1, Q8WUK0); Cardiolipin synthase (CRLS1, Q9UJA2); Glycerol-3-phosphate acyltransferase

Genes in the diagram:
GPAM

Metabolites:
CDP-DG(10:0/14:0); Coenzyme A; Cytidine monophosphate; Cytidine triphosphate; Decanoyl-CoA; Dihydroxyacetone phosphate; Glycerol 3-phosphate; Hydrogen Ion; LysoPA(10:0/0:0); NAD; NADH; PA(10:0/14:0); PG(16:0/16:0); PGP(10:0/14:0); Phosphate; Pyrophosphate; Tetradecanoyl-CoA ; Water

Summary:
Cardiolipin (CL) is an important component of the inner mitochondrial membrane where it constitutes about 20% of the total lipid composition. It is essential for the optimal function of numerous enzymes that are involved in mitochondrial energy metabolism (Wikipedia). Cardiolipin biosynthesis occurs mainly in the mitochondria, but there also exists an alternative synthesis route for CDP-diacylglycerol that takes place in the endoplasmic reticulum. This second route may supplement this pathway. All membrane-localized enzymes are coloured dark green in the image. First, dihydroxyacetone phosphate (or glycerone phosphate) from glycolysis is used by the cytosolic enzyme glycerol-3-phosphate dehydrogenase [NAD(+)] to synthesize sn-glycerol 3-phosphate. Second, the mitochondrial outer membrane enzyme glycerol-3-phosphate acyltransferase esterifies an acyl-group to the sn-1 position of sn-glycerol 3-phosphate to form 1-acyl-sn-glycerol 3-phosphate (lysophosphatidic acid or LPA). Third, the enzyme 1-acyl-sn-glycerol-3-phosphate acyltransferase converts LPA into phosphatidic acid (PA or 1,2-diacyl-sn-glycerol 3-phosphate) by esterifying an acyl-group to the sn-2 position of the glycerol backbone. PA is then transferred to the inner mitochondrial membrane to continue cardiolipin synthesis. Fourth, magnesium-dependent phosphatidate cytidylyltransferase catalyzes the conversion of PA into CDP-diacylglycerol. Fifth, CDP-diacylglycerol--glycerol-3-phosphate 3-phosphatidyltransferase synthesizes phosphatidylglycerophosphate (PGP). Sixth, phosphatidylglycerophosphatase and protein-tyrosine phosphatase dephosphorylates PGP to form phosphatidylglycerol (PG). Last, cardiolipin synthase catalyzes the synthesis of cardiolipin by transferring a phosphatidyl group from a second CDP-diacylglycerol to PG. It requires a divalent metal cation cofactor.

References:
PMID 16678169, PMID 21173190, PMID 22409430, PMID 18238778, PMID 16460752, PMID 24549054, PMID 7772607, PMID 14702039, PMID 17974005